# Carbon metabolism - Salinispora tropica
KEGG pathway stp01200
Organism: Salinispora tropica (Prokaryotes > Bacteria > Actinomycetota > Salinispora)
The steps and any description are KEGG's general ones. This genome's genes are matched to them by orthology.
Class: Pathway map

Carbon metabolism is the most basic aspect of life. This map presents an overall view of central carbon metabolism, where the number of carbons is shown for each compound denoted by a circle, excluding a cofactor (CoA, CoM, THF, or THMPT) that is replaced by an asterisk. The map contains carbon utilization pathways of glycolysis (map00010), pentose phosphate pathway (map00030), and citrate cycle (map00020), and six known carbon fixation pathways (map00710 and map00720) as well as some pathways of methane metabolism (map00680). The six carbon fixation pathways are: (1) reductive pentose phosphate cycle (Calvin cycle) in plants and cyanobacteria that perform oxygenic photosynthesis, (2) reductive citrate cycle in photosynthetic green sulfur bacteria and some chemolithoautotrophs, (3) 3-hydroxypropionate bi-cycle in photosynthetic green nonsulfur bacteria, two variants of 4-hydroxybutyrate pathways in Crenarchaeota called (4) hydroxypropionate-hydroxybutyrate cycle and (5) dicarboxylate-hydroxybutyrate cycle, and (6) reductive acetyl-CoA pathway in methanogenic bacteria.

[Pentose phosphate pathway (Pentose phosphate cycle) (module M00004, complete in this genome)]
1) beta-D-Glucose 6-phosphate => D-Glucono-1,5-lactone 6-phosphate. beta-D-Glucose 6-phosphate + NADP+ <=> D-Glucono-1,5-lactone 6-phosphate + NADPH + H+ (R02736, EC 1.1.1.363, 1.1.1.49). Catalysed by glucose-6-phosphate 1-dehydrogenase: Strop_1668, Strop_3092. Alternatively: beta-D-Glucose 6-phosphate + NAD+ <=> D-Glucono-1,5-lactone 6-phosphate + NADH + H+ (R10907, EC 1.1.1.363). Catalysed by glucose-6-phosphate 1-dehydrogenase: Strop_1668, Strop_3092.
2) D-Glucono-1,5-lactone 6-phosphate => 6-Phospho-D-gluconate. D-Glucono-1,5-lactone 6-phosphate + H2O <=> 6-Phospho-D-gluconate (R02035, EC 3.1.1.31). Catalysed by 6-phosphogluconolactonase: Strop_3094; 6-phosphogluconolactonase: Strop_3595.
3) 6-Phospho-D-gluconate => D-Ribulose 5-phosphate. 6-Phospho-D-gluconate + NADP+ <=> D-Ribulose 5-phosphate + CO2 + NADPH + H+ (R01528, EC 1.1.1.44). Catalysed by 6-phosphogluconate dehydrogenase: Strop_0004, Strop_3445. Alternatively: 6-Phospho-D-gluconate + NAD+ <=> D-Ribulose 5-phosphate + CO2 + NADH + H+ (R10221, EC 1.1.1.343). Catalysed by 6-phosphogluconate dehydrogenase: Strop_0004, Strop_3445.
4) D-Ribulose 5-phosphate <=> D-Xylulose 5-phosphate (R01529, EC 5.1.3.1). Catalysed by ribulose-phosphate 3-epimerase: Strop_1872.
5) From the product of step 3: D-Ribulose 5-phosphate <=> D-Ribose 5-phosphate. D-Ribose 5-phosphate <=> D-Ribulose 5-phosphate (R01056, EC 5.3.1.6). Catalysed by ribose 5-phosphate isomerase B: Strop_3514.
6) D-Ribose 5-phosphate + D-Xylulose 5-phosphate <=> Sedoheptulose 7-phosphate + D-Glyceraldehyde 3-phosphate. Sedoheptulose 7-phosphate + D-Glyceraldehyde 3-phosphate <=> D-Ribose 5-phosphate + D-Xylulose 5-phosphate (R01641, EC 2.2.1.1). Catalysed by transketolase: Strop_3089, Strop_4472.
7) Sedoheptulose 7-phosphate + D-Glyceraldehyde 3-phosphate <=> D-Erythrose 4-phosphate + D-Fructose 6-phosphate (R08575, EC 2.2.1.2). Catalysed by transaldolase: Strop_3090.
8) D-Erythrose 4-phosphate + D-Xylulose 5-phosphate <=> D-Fructose 6-phosphate + D-Glyceraldehyde 3-phosphate. D-Fructose 6-phosphate + D-Glyceraldehyde 3-phosphate <=> D-Erythrose 4-phosphate + D-Xylulose 5-phosphate (R01067, EC 2.2.1.1). Catalysed by transketolase: Strop_3089, Strop_4472.
9) D-Fructose 6-phosphate <=> alpha-D-Glucose 6-phosphate. alpha-D-Glucose 6-phosphate <=> D-Fructose 6-phosphate (R13199, EC 5.3.1.9). Catalysed by glucose-6-phosphate isomerase: Strop_3091.
10) alpha-D-Glucose 6-phosphate <=> beta-D-Glucose 6-phosphate (R02739, EC 5.3.1.9). Catalysed by glucose-6-phosphate isomerase: Strop_3091.

[Glycolysis (Embden-Meyerhof pathway), glucose => pyruvate (module M00001, complete in this genome)]
1) alpha-D-Glucose => alpha-D-Glucose 6-phosphate. ATP + alpha-D-Glucose <=> ADP + alpha-D-Glucose 6-phosphate (R01786, EC 2.7.1.2). Catalysed by glucokinase: Strop_0246, Strop_1268, Strop_3274, Strop_4333.
2) alpha-D-Glucose 6-phosphate <=> D-Fructose 6-phosphate. Reaction R13199 (Strop_3091), as in step 9 of module M00004.
3) D-Fructose 6-phosphate => D-Fructose 1,6-bisphosphate. ATP + D-Fructose 6-phosphate <=> ADP + D-Fructose 1,6-bisphosphate (R00756, EC 2.7.1.11). Catalysed by ATP-dependent phosphofructokinase / diphosphate-dependent phosphofructokinase: Strop_3267.
4) D-Fructose 1,6-bisphosphate <=> Glycerone phosphate + D-Glyceraldehyde 3-phosphate (R01068, EC 4.1.2.13). Catalysed by fructose-bisphosphate aldolase, class I: Strop_4157; fructose-bisphosphate aldolase, class II: Strop_0130.
5) Glycerone phosphate <=> D-Glyceraldehyde 3-phosphate. D-Glyceraldehyde 3-phosphate <=> Glycerone phosphate (R01015, EC 5.3.1.1). Catalysed by triosephosphate isomerase (TIM): Strop_3096.
6) D-Glyceraldehyde 3-phosphate <=> 3-Phospho-D-glyceroyl phosphate. D-Glyceraldehyde 3-phosphate + Orthophosphate + NAD+ <=> 3-Phospho-D-glyceroyl phosphate + NADH + H+ (R01061, EC 1.2.1.12). Catalysed by glyceraldehyde 3-phosphate dehydrogenase (phosphorylating): Strop_3098.
7) 3-Phospho-D-glyceroyl phosphate <=> 3-Phospho-D-glycerate. ATP + 3-Phospho-D-glycerate <=> ADP + 3-Phospho-D-glyceroyl phosphate (R01512, EC 2.7.2.3). Catalysed by phosphoglycerate kinase: Strop_3097.
8) 3-Phospho-D-glycerate <=> 2-Phospho-D-glycerate. 2-Phospho-D-glycerate <=> 3-Phospho-D-glycerate (R01518, EC 5.4.2.11). Catalysed by 2,3-bisphosphoglycerate-dependent phosphoglycerate mutase: Strop_0335.
9) 2-Phospho-D-glycerate <=> Phosphoenolpyruvate. 2-Phospho-D-glycerate <=> Phosphoenolpyruvate + H2O (R00658, EC 4.2.1.11). Catalysed by enolase 1/2/3: Strop_0890.
10) Phosphoenolpyruvate => Pyruvate. ATP + Pyruvate <=> ADP + Phosphoenolpyruvate (R00200, EC 2.7.1.40). Catalysed by pyruvate kinase: Strop_3160.

[Citrate cycle (TCA cycle, Krebs cycle) (module M00009, complete in this genome)]
1) Acetyl-CoA + Oxaloacetate <=> Citrate. Citrate + CoA <=> Acetyl-CoA + H2O + Oxaloacetate (R00351, EC 2.3.3.1). Catalysed by citrate synthase: Strop_0423, Strop_2136.
2) Citrate => Isocitrate. Citrate <=> cis-Aconitate + H2O (R01325, EC 4.2.1.3). Catalysed by aconitate hydratase A / 2-methylisocitrate dehydratase: Strop_3062. Then: Isocitrate <=> cis-Aconitate + H2O (R01900, EC 4.2.1.3). Catalysed by aconitate hydratase A / 2-methylisocitrate dehydratase: Strop_3062. Alternatively: Citrate <=> Isocitrate (R01324, EC 4.2.1.3). Catalysed by aconitate hydratase A / 2-methylisocitrate dehydratase: Strop_3062.
3) Isocitrate => 2-Oxoglutarate. Isocitrate + NADP+ <=> Oxalosuccinate + NADPH + H+ (R01899, EC 1.1.1.42). Catalysed by isocitrate dehydrogenase: Strop_3793. Then: Oxalosuccinate <=> 2-Oxoglutarate + CO2 (R00268, EC 1.1.1.42). Catalysed by isocitrate dehydrogenase: Strop_3793. Alternatively: Isocitrate + NADP+ <=> 2-Oxoglutarate + CO2 + NADPH + H+ (R00267, EC 1.1.1.42). Catalysed by isocitrate dehydrogenase: Strop_3793.
4) 2-Oxoglutarate + Enzyme N6-(lipoyl)lysine => [Dihydrolipoyllysine-residue succinyltransferase] S-succinyldihydrolipoyllysine. 2-Oxoglutarate + Thiamin diphosphate <=> 3-Carboxy-1-hydroxypropyl-ThPP + CO2 (R00621, EC 1.2.4.2). Catalysed by multifunctional 2-oxoglutarate metabolism enzyme: Strop_3690. Then: 3-Carboxy-1-hydroxypropyl-ThPP + Enzyme N6-(lipoyl)lysine <=> [Dihydrolipoyllysine-residue succinyltransferase] S-succinyldihydrolipoyllysine + Thiamin diphosphate (R03316, EC 1.2.4.2). Catalysed by multifunctional 2-oxoglutarate metabolism enzyme: Strop_3690. Alternatively: 2-Oxoglutarate + Enzyme N6-(lipoyl)lysine <=> [Dihydrolipoyllysine-residue succinyltransferase] S-succinyldihydrolipoyllysine + CO2 (R01700, EC 1.2.4.2). Catalysed by multifunctional 2-oxoglutarate metabolism enzyme: Strop_3690.
5) [Dihydrolipoyllysine-residue succinyltransferase] S-succinyldihydrolipoyllysine => Succinyl-CoA + Enzyme N6-(dihydrolipoyl)lysine. Succinyl-CoA + Enzyme N6-(dihydrolipoyl)lysine <=> CoA + [Dihydrolipoyllysine-residue succinyltransferase] S-succinyldihydrolipoyllysine (R02570, EC 2.3.1.61). Catalysed by multifunctional 2-oxoglutarate metabolism enzyme: Strop_3690.
6) Enzyme N6-(dihydrolipoyl)lysine => Enzyme N6-(lipoyl)lysine. Enzyme N6-(dihydrolipoyl)lysine + NAD+ <=> Enzyme N6-(lipoyl)lysine + NADH + H+ (R07618, EC 1.8.1.4). Catalysed by dihydrolipoyl dehydrogenase: Strop_3319.
Alternative to steps 4-5: 2-Oxoglutarate <=> Succinyl-CoA. 2 Reduced ferredoxin + Succinyl-CoA + CO2 + 2 H+ <=> 2 Oxidized ferredoxin + 2-Oxoglutarate + CoA (R01197, EC 1.2.7.11, 1.2.7.3). Catalysed by 2-oxoglutarate/2-oxoacid ferredoxin oxidoreductase subunit alpha: Strop_0699; 2-oxoglutarate/2-oxoacid ferredoxin oxidoreductase subunit beta: Strop_0698.
7) Succinyl-CoA <=> Succinate. ATP + Succinate + CoA <=> ADP + Orthophosphate + Succinyl-CoA (R00405, EC 6.2.1.5). Catalysed by succinyl-CoA synthetase alpha subunit: Strop_3812; succinyl-CoA synthetase beta subunit: Strop_3813.
8) Succinate <=> Fumarate. Quinone + Succinate <=> Hydroquinone + Fumarate (R02164, EC 1.3.5.1). Catalysed by succinate dehydrogenase flavoprotein subunit: Strop_1709, Strop_3768; succinate dehydrogenase iron-sulfur subunit: Strop_1708, Strop_3769; succinate dehydrogenase cytochrome b subunit: Strop_1710.
9) Fumarate <=> (S)-Malate. (S)-Malate <=> Fumarate + H2O (R01082, EC 4.2.1.2). Catalysed by fumarate hydratase, class I: Strop_4245; fumarate hydratase, class II: Strop_4243.
10) (S)-Malate <=> Oxaloacetate. (S)-Malate + NAD+ <=> Oxaloacetate + NADH + H+ (R00342, EC 1.1.1.37). Catalysed by malate dehydrogenase: Strop_3794.

[Glycine cleavage system (module M00621, complete in this genome)]
1) Glycine + Lipoylprotein <=> [Protein]-S8-aminomethyldihydrolipoyllysine + CO2 (R03425, EC 1.4.4.2). Catalysed by glycine cleavage system P protein (glycine dehydrogenase): Strop_2377.
2) [Protein]-S8-aminomethyldihydrolipoyllysine + Tetrahydrofolate <=> Dihydrolipoylprotein + 5,10-Methylenetetrahydrofolate + Ammonia (R04125, EC 2.1.2.10). Catalysed by glycine cleavage system T protein (aminomethyltransferase): Strop_3316.
3) Dihydrolipoylprotein => Lipoylprotein. Dihydrolipoylprotein + NAD+ <=> Lipoylprotein + NADH + H+ (R03815, EC 1.8.1.4). Catalysed by dihydrolipoyl dehydrogenase: Strop_3319.
4) From the substrate of step 2: Glycine + Tetrahydrofolate => Ammonia + 5,10-Methylenetetrahydrofolate. Glycine + Tetrahydrofolate + NAD+ <=> 5,10-Methylenetetrahydrofolate + Ammonia + CO2 + NADH + H+ (R01221, EC 1.4.1.27). Catalysed by glycine cleavage system P protein (glycine dehydrogenase): Strop_2377; dihydrolipoyl dehydrogenase: Strop_3319; glycine cleavage system T protein (aminomethyltransferase): Strop_3316; glycine cleavage system H protein: Strop_2383.

[Phosphate acetyltransferase-acetate kinase pathway, acetyl-CoA => acetate (module M00579, complete in this genome)]
1) Acetyl-CoA <=> Acetyl phosphate. Acetyl-CoA + Orthophosphate <=> CoA + Acetyl phosphate (R00230, EC 2.3.1.8). Catalysed by phosphate acetyltransferase: Strop_3692.
2) Acetyl phosphate <=> Acetate. ATP + Acetate <=> ADP + Acetyl phosphate (R00315, EC 2.7.2.1). Catalysed by acetate kinase: Strop_3693.

[Reductive pentose phosphate cycle (Calvin cycle) (module M00165, partly present)]
1) CO2 + D-Ribulose 1,5-bisphosphate => 3-Phospho-D-glycerate. Reaction R00024. No gene is listed for this step.
2) 3-Phospho-D-glycerate <=> 3-Phospho-D-glyceroyl phosphate. Reaction R01512 (Strop_3097), as in step 7 of module M00001.
3) 3-Phospho-D-glyceroyl phosphate <=> D-Glyceraldehyde 3-phosphate. Reaction R01061 (Strop_3098), as in step 6 of module M00001.
4) D-Glyceraldehyde 3-phosphate <=> Glycerone phosphate. Reaction R01015 (Strop_3096), as in step 5 of module M00001.
5) D-Glyceraldehyde 3-phosphate + Glycerone phosphate <=> D-Fructose 1,6-bisphosphate. Reaction R01068 (Strop_4157, Strop_0130), as in step 4 of module M00001.
6) D-Fructose 1,6-bisphosphate => D-Fructose 6-phosphate. D-Fructose 1,6-bisphosphate + H2O <=> D-Fructose 6-phosphate + Orthophosphate (R00762, EC 3.1.3.11). Catalysed by fructose-1,6-bisphosphatase II: Strop_0875.
7) D-Fructose 6-phosphate + D-Glyceraldehyde 3-phosphate <=> D-Erythrose 4-phosphate + D-Xylulose 5-phosphate. Reaction R01067 (Strop_3089, Strop_4472), as in step 8 of module M00004.
8) D-Erythrose 4-phosphate + Glycerone phosphate => Sedoheptulose 1,7-bisphosphate. Sedoheptulose 1,7-bisphosphate <=> Glycerone phosphate + D-Erythrose 4-phosphate (R01829, EC 4.1.2.13). Catalysed by fructose-bisphosphate aldolase, class I: Strop_4157; fructose-bisphosphate aldolase, class II: Strop_0130.
9) From the product of step 7: D-Erythrose 4-phosphate + D-Fructose 6-phosphate <=> Sedoheptulose 7-phosphate + D-Glyceraldehyde 3-phosphate. Reaction R08575 (Strop_3090), as in step 7 of module M00004.
10) From the product of step 8: Sedoheptulose 1,7-bisphosphate => Sedoheptulose 7-phosphate. Reaction R01845. No gene is listed for this step.
11) Sedoheptulose 7-phosphate + D-Glyceraldehyde 3-phosphate <=> D-Ribose 5-phosphate + D-Xylulose 5-phosphate. Reaction R01641 (Strop_3089, Strop_4472), as in step 6 of module M00004.
12) D-Ribose 5-phosphate <=> D-Ribulose 5-phosphate. Reaction R01056 (Strop_3514), as in step 5 of module M00004.
13) From the product of step 11: D-Xylulose 5-phosphate <=> D-Ribulose 5-phosphate. Reaction R01529 (Strop_1872), as in step 4 of module M00004.
14) D-Ribulose 5-phosphate => D-Ribulose 1,5-bisphosphate. Reaction R01523. No gene is listed for this step.

[Reductive citrate cycle (Arnon-Buchanan cycle) (module M00173, partly present)]
1) Acetyl-CoA <=> Pyruvate. 2 Reduced ferredoxin + Acetyl-CoA + CO2 + 2 H+ <=> 2 Oxidized ferredoxin + Pyruvate + CoA (R01196, EC 1.2.7.11). Catalysed by 2-oxoglutarate/2-oxoacid ferredoxin oxidoreductase subunit alpha: Strop_0699; 2-oxoglutarate/2-oxoacid ferredoxin oxidoreductase subunit beta: Strop_0698.
2) Pyruvate => Phosphoenolpyruvate. ATP + Pyruvate + Orthophosphate <=> AMP + Phosphoenolpyruvate + Diphosphate (R00206, EC 2.7.9.1). Catalysed by pyruvate, orthophosphate dikinase: Strop_3429.
3) Phosphoenolpyruvate => Oxaloacetate. Orthophosphate + Oxaloacetate <=> H2O + Phosphoenolpyruvate + CO2 (R00345, EC 4.1.1.31). Catalysed by phosphoenolpyruvate carboxylase: Strop_0883.
4) Oxaloacetate <=> (S)-Malate. Reaction R00342 (Strop_3794), as in step 10 of module M00009.
5) (S)-Malate <=> Fumarate. Reaction R01082 (Strop_4245, Strop_4243), as in step 9 of module M00009.
6) Fumarate <=> Succinate. Reaction R02164 (Strop_1709, Strop_3768, Strop_1708, Strop_3769, Strop_1710), as in step 8 of module M00009.
7) Succinate <=> Succinyl-CoA. Reaction R00405 (Strop_3812, Strop_3813), as in step 7 of module M00009.
8) Succinyl-CoA <=> 2-Oxoglutarate. Reaction R01197 (Strop_0699, Strop_0698), as in the alternative to steps 4-5 of module M00009.
9) 2-Oxoglutarate <=> Isocitrate. Reaction R00267 (Strop_3793), as in step 3 of module M00009.
10) Isocitrate => cis-Aconitate. Reaction R01900 (Strop_3062), as in step 2 of module M00009.
11) cis-Aconitate => Citrate. Reaction R01325 (Strop_3062), as in step 2 of module M00009.
12) Citrate => (3S)-Citryl-CoA. Reaction R01322. No gene is listed for this step.
13) (3S)-Citryl-CoA => Oxaloacetate + Acetyl-CoA. Reaction R00354. No gene is listed for this step.

[Methylcitrate cycle (module M00982, partly present)]
1) Oxaloacetate + Propanoyl-CoA <=> 2-Methylcitrate. Reaction R00931. No gene is listed for this step.
2) 2-Methylcitrate => 2-Methyl-trans-aconitate. Reaction R11263. No gene is listed for this step.
3) 2-Methyl-trans-aconitate => (Z)-But-2-ene-1,2,3-tricarboxylate. Reaction R11264. No gene is listed for this step.
Alternative to steps 2-3: 2-Methylcitrate => (Z)-But-2-ene-1,2,3-tricarboxylate. 2-Methylcitrate <=> (Z)-But-2-ene-1,2,3-tricarboxylate + H2O (R04424, EC 4.2.1.79). Catalysed by 2-methylcitrate dehydratase: Strop_4385.
4) (Z)-But-2-ene-1,2,3-tricarboxylate <=> (2S,3R)-3-Hydroxybutane-1,2,3-tricarboxylate. (2S,3R)-3-Hydroxybutane-1,2,3-tricarboxylate <=> (Z)-But-2-ene-1,2,3-tricarboxylate + H2O (R04425, EC 4.2.1.99). Catalysed by aconitate hydratase A / 2-methylisocitrate dehydratase: Strop_3062.
5) (2S,3R)-3-Hydroxybutane-1,2,3-tricarboxylate <=> Succinate. Reaction R00409. No gene is listed for this step.
6) Succinate <=> Fumarate. Reaction R02164 (Strop_1709, Strop_3768, Strop_1708, Strop_3769, Strop_1710), as in step 8 of module M00009.
7) Fumarate <=> (S)-Malate. Reaction R01082 (Strop_4245, Strop_4243), as in step 9 of module M00009.
8) (S)-Malate <=> Oxaloacetate. Reaction R00342 (Strop_3794), as in step 10 of module M00009.

[Propanoyl-CoA metabolism, propanoyl-CoA => succinyl-CoA (module M00741, partly present)]
1) Propanoyl-CoA => (S)-Methylmalonyl-CoA. ATP + Propanoyl-CoA + HCO3- <=> ADP + Orthophosphate + (S)-Methylmalonyl-CoA (R01859, EC 6.4.1.3). Catalysed by acetyl-CoA/propionyl-CoA/long-chain acyl-CoA carboxylase, biotin carboxylase, biotin carboxyl carrier protein: Strop_0849; acetyl-CoA/propionyl-CoA carboxylase carboxyl transferase subunit: Strop_2764, Strop_3382; propionyl-CoA/long-chain acyl-CoA carboxylase carboxyl transferase subunit: Strop_0856.
2) (S)-Methylmalonyl-CoA => (R)-Methylmalonyl-CoA. (R)-Methylmalonyl-CoA <=> (S)-Methylmalonyl-CoA (R02765, EC 5.1.99.1). Catalysed by methylmalonyl-CoA/ethylmalonyl-CoA epimerase: Strop_3611.
3) (R)-Methylmalonyl-CoA <=> Succinyl-CoA (R00833, EC 5.4.99.2). Catalysed by methylmalonyl-CoA mutase, N-terminal domain: Strop_0832.

[Serine biosynthesis, glycerate-3P => serine (module M00020, partly present)]
1) 3-Phospho-D-glycerate => 3-Phosphonooxypyruvate. 3-Phospho-D-glycerate + NAD+ <=> 3-Phosphonooxypyruvate + NADH + H+ (R01513, EC 1.1.1.95). Catalysed by D-3-phosphoglycerate dehydrogenase / 2-oxoglutarate reductase: Strop_1236.
2) 3-Phosphonooxypyruvate => O-Phospho-L-serine. O-Phospho-L-serine + 2-Oxoglutarate <=> 3-Phosphonooxypyruvate + L-Glutamate (R04173, EC 2.6.1.52). Catalysed by phosphoserine aminotransferase: Strop_0422.
3) O-Phospho-L-serine => L-Serine. Reaction R00582. No gene is listed for this step.

[Further reactions]
Acetyl-CoA => Malonyl-CoA. ATP + Acetyl-CoA + HCO3- <=> ADP + Orthophosphate + Malonyl-CoA (R00742, EC 6.4.1.2). Catalysed by acetyl-CoA carboxylase, biotin carboxylase subunit: Strop_0025, Strop_2503; acetyl-CoA carboxylase biotin carboxyl carrier protein: Strop_2504, Strop_3712; acetyl-CoA/propionyl-CoA/long-chain acyl-CoA carboxylase, biotin carboxylase, biotin carboxyl carrier protein: Strop_0849; acetyl-CoA/propionyl-CoA carboxylase carboxyl transferase subunit: Strop_2764, Strop_3382.
Acetoacetyl-CoA <=> Acetyl-CoA. 2 Acetyl-CoA <=> CoA + Acetoacetyl-CoA (R00238, EC 2.3.1.9). Catalysed by acetyl-CoA C-acetyltransferase: Strop_0142, Strop_0908, Strop_2644, Strop_2801, Strop_3610.
(2S)-Ethylmalonyl-CoA <=> (2R)-Ethylmalonyl-CoA (R09979, EC 5.1.99.1). Catalysed by methylmalonyl-CoA/ethylmalonyl-CoA epimerase: Strop_3611.
(2R)-Ethylmalonyl-CoA <=> (2S)-Methylsuccinyl-CoA (R09292, EC 5.4.99.63). Catalysed by ethylmalonyl-CoA mutase: Strop_3621.
Glycine => L-Serine. 5,10-Methylenetetrahydrofolate + Glycine + H2O <=> Tetrahydrofolate + L-Serine (R00945, EC 2.1.2.1). Catalysed by glycine hydroxymethyltransferase: Strop_2093.
(S)-Malate <=> Pyruvate. (S)-Malate + NAD+ <=> Pyruvate + CO2 + NADH + H+ (R00214, EC 1.1.1.38). Catalysed by malate dehydrogenase (oxaloacetate-decarboxylating): Strop_1448, Strop_3695.
Acetate => Acetyl-CoA. ATP + Acetate + CoA <=> AMP + Diphosphate + Acetyl-CoA (R00235, EC 6.2.1.1). Catalysed by acetyl-CoA synthetase: Strop_4043.
10-Formyltetrahydrofolate => 5,10-Methenyltetrahydrofolate. 5,10-Methenyltetrahydrofolate + H2O <=> 10-Formyltetrahydrofolate + H+ (R01655, EC 3.5.4.9). Catalysed by methylenetetrahydrofolate dehydrogenase (NADP+) / methenyltetrahydrofolate cyclohydrolase: Strop_2276, Strop_3795.
5,10-Methenyltetrahydrofolate => 5,10-Methylenetetrahydrofolate. 5,10-Methylenetetrahydrofolate + NADP+ <=> 5,10-Methenyltetrahydrofolate + NADPH (R01220, EC 1.5.1.5). Catalysed by methylenetetrahydrofolate dehydrogenase (NADP+) / methenyltetrahydrofolate cyclohydrolase: Strop_2276, Strop_3795.
5,10-Methylenetetrahydrofolate => 5-Methyltetrahydrofolate. 5-Methyltetrahydrofolate + NAD+ <=> 5,10-Methylenetetrahydrofolate + NADH + H+ (R07168, EC 1.5.1.54). Catalysed by methylenetetrahydrofolate reductase (NADH): Strop_3250.
3-Oxopropanoate => Acetyl-CoA. 3-Oxopropanoate + CoA + NAD+ <=> Acetyl-CoA + CO2 + NADH + H+ (R00705, EC 1.2.1.18, 1.2.1.27). Catalysed by malonate-semialdehyde dehydrogenase (acetylating) / methylmalonate-semialdehyde dehydrogenase: Strop_2992.
3-Oxopropanoate => Acetyl-CoA. 3-Oxopropanoate + CoA + NADP+ <=> Acetyl-CoA + CO2 + NADPH + H+ (R00706, EC 1.2.1.18). Catalysed by malonate-semialdehyde dehydrogenase (acetylating) / methylmalonate-semialdehyde dehydrogenase: Strop_2992.
O-Acetyl-L-serine + Hydrogen sulfide => L-Cysteine. O-Acetyl-L-serine + Hydrogen sulfide <=> L-Cysteine + Acetate (R00897, EC 2.5.1.47). Catalysed by cysteine synthase: Strop_4089.
D-Ribose 5-phosphate <=> 5-Phospho-alpha-D-ribose 1-diphosphate. ATP + D-Ribose 5-phosphate <=> AMP + 5-Phospho-alpha-D-ribose 1-diphosphate (R01049, EC 2.7.6.1). Catalysed by ribose-phosphate pyrophosphokinase: Strop_0789, Strop_3725.
Pyruvate => Acetyl-CoA. Pyruvate + CoA + NAD+ <=> Acetyl-CoA + CO2 + NADH + H+ (R00209, EC 1.2.1.104). Catalysed by pyruvate dehydrogenase E1 component: Strop_1222, Strop_3373; dihydrolipoyl dehydrogenase: Strop_3319; pyruvate dehydrogenase E2 component (dihydrolipoyllysine-residue acetyltransferase): Strop_3320.
Crotonoyl-CoA => Butanoyl-CoA. Butanoyl-CoA + NADP+ <=> Crotonoyl-CoA + NADPH + H+ (R09738, EC 1.3.1.86). Catalysed by crotonyl-CoA reductase: Strop_3612.
(S)-3-Hydroxybutanoyl-CoA <=> Acetoacetyl-CoA. (S)-3-Hydroxybutanoyl-CoA + NADP+ <=> Acetoacetyl-CoA + NADPH + H+ (R01976, EC 1.1.1.157). Catalysed by 3-hydroxybutyryl-CoA dehydrogenase: Strop_0163, Strop_3618, Strop_3624.
2-Oxoglutarate => Succinyl-CoA. 2-Oxoglutarate + CoA + NAD+ <=> Succinyl-CoA + CO2 + NADH + H+ (R08549, EC 1.2.1.105). Catalysed by dihydrolipoyl dehydrogenase: Strop_3319; multifunctional 2-oxoglutarate metabolism enzyme: Strop_3690.
alpha-D-Glucose 6-phosphate <=> beta-D-Fructose 6-phosphate (R02740, EC 5.3.1.9). Catalysed by glucose-6-phosphate isomerase: Strop_3091.
L-Serine => Ammonia + Pyruvate. L-Serine <=> Pyruvate + Ammonia (R00220, EC 4.3.1.17, 4.3.1.19). Catalysed by L-serine dehydratase: Strop_0430; threonine dehydratase: Strop_0922, Strop_4106.
D-Gluconic acid => 6-Phospho-D-gluconate. ATP + D-Gluconic acid <=> ADP + 6-Phospho-D-gluconate (R01737, EC 2.7.1.12). Catalysed by gluconokinase: Strop_2959.
Formaldehyde => Formate. S-(Hydroxymethyl)glutathione + NAD+ <=> S-Formylglutathione + NADH + H+ (R06983, EC 1.1.1.284). Catalysed by S-(hydroxymethyl)glutathione dehydrogenase / alcohol dehydrogenase: Strop_2600.
Links beta-D-Glucose and D-Glucono-1,5-lactone. beta-D-Glucose + NAD+ <=> D-Glucono-1,5-lactone + NADH + H+ (R01520, EC 1.1.1.47). Catalysed by glucose 1-dehydrogenase: Strop_0661.
D-Glucono-1,5-lactone => D-Gluconic acid. D-Glucono-1,5-lactone + H2O <=> D-Gluconic acid (R01519, EC 3.1.1.17). Catalysed by gluconolactonase: Strop_0658.
Links beta-D-Glucose and D-Glucono-1,5-lactone. beta-D-Glucose + NADP+ <=> D-Glucono-1,5-lactone + NADPH + H+ (R01521, EC 1.1.1.47). Catalysed by glucose 1-dehydrogenase: Strop_0661.

[Other genes on the map]
Strop_0391: Alcohol dehydrogenase GroES domain protein [K22969; EC 1.1.1.47]

[Modules complete in this genome]
Citrate cycle, first carbon oxidation, oxaloacetate => 2-oxoglutarate (M00010)
Citrate cycle, second carbon oxidation, 2-oxoglutarate => oxaloacetate (M00011)
Glycolysis, core module involving three-carbon compounds (M00002)
Pentose phosphate pathway (Pentose phosphate cycle) (M00004)
PRPP biosynthesis, ribose-5P => PRPP (M00005)
Pentose phosphate pathway, oxidative phase, glucose-6P => ribulose-5P (M00006)
Glycolysis (Embden-Meyerhof pathway), glucose => pyruvate (M00001)
Pentose phosphate pathway, non-oxidative phase, fructose-6P => ribose-5P (M00007)
Citrate cycle (TCA cycle, Krebs cycle) (M00009)
Glycine cleavage system (M00621)
Phosphate acetyltransferase-acetate kinase pathway, acetyl-CoA => acetate (M00579)
CAM (Crassulacean acid metabolism), dark (M00168)
Pyruvate oxidation, pyruvate => acetyl-CoA (M00307)
